Path2Models BMID000000142645: Aminobenzoate degradation
Organism: Xanthomonas campestris pv. raphani 756C
17 reactions and 16 genes.
The model assigns no subsystems; reactions are grouped by the KEGG pathway of their KEGG reaction, so a group may be only a fragment of its pathway. Arrows are two-way because the pipeline did not curate directions.

- H2O + crotonoyl-CoA(4-) <=> (S)-3-hydroxybutanoyl-CoA(4-) in the intracellular. (S)-3-Hydroxybutanoyl-CoA hydro-lyase (EC 4.2.1.-, 4.2.1.116, 4.2.1.17, 4.2.1.55), encoded by XCR_1520 or XCR_1808. KEGG R03026.
- H(+) + 4-Carboxy-2-hydroxymuconate semialdehyde <=> 3,4-dihydroxybenzoate + dioxygen in the intracellular. Protocatechuate:oxygen 4,5-oxidoreductase (decyclizing) (EC 1.13.11.8), encoded by XCR_0984 or XCR_0985. KEGG R01632.
- H2O + 3,4-dihydroxybenzoate + formaldehyde + NAD(+) <=> H(+) + NADH(2-) + dioxygen + vanillate in the intracellular. vanillate:oxygen oxidoreductase (demethylating) (EC 1.14.13.82), encoded by XCR_4152 or XCR_4153 or XCR_4213 or XCR_4214. KEGG R05274.
- H2O + benzaldehyde + NAD(+) <=> 2 H(+) + NADH(2-) + benzoate in the intracellular. Benzaldehyde:NAD+ oxidoreductase (EC 1.17.1.4, 1.2.1.21, 1.2.1.24, 1.2.1.28, 1.2.1.29, 1.2.1.3, 1.2.1.36, 1.2.1.39, 1.2.1.5, 1.2.1.64, 1.5.1.12), encoded by XCR_4161. KEGG R01419, R01486.
- H2O + Benzoyl phosphate <=> 2 H(+) + benzoate + phosphate in the intracellular. Benzoyl phosphate phosphohydrolase (EC 3.6.1.7), encoded by XCR_1051. KEGG R01421.
- H2O + benzamide <=> NH4(+) + benzoate in the intracellular. Acylamide aminohydrolase (EC 3.5.1.13, 3.5.1.4, 3.5.5.1), encoded by XCR_1117. KEGG R05590.
- H2O + benzaldehyde + NADP(+) <=> 2 H(+) + benzoate + NADPH in the intracellular. benzaldehyde:NADP+ oxidoreductase (EC 1.2.1.28, 1.2.1.5, 1.2.1.7), encoded by XCR_4161. KEGG R01420.
- 3 H(+) + NADH(2-) + anthranilate + dioxygen <=> CO(2) + NH4(+) + catechol + NAD(+) in the intracellular. Anthranilate,NADH:oxygen oxidoreductase (1,2-hydroxylating, deaminating, decarboxylating) (EC 1.14.12.1), encoded by XCR_3136. KEGG R00823.
- 3 H(+) + anthranilate + dioxygen + NADPH <=> CO(2) + NH4(+) + catechol + NADP(+) in the intracellular. Anthranilate,NADPH:oxygen oxidoreductase (1,2-hydroxylating, deaminating, decarboxylating) (EC 1.14.12.1), encoded by XCR_3136. KEGG R00825.
- H2O + NADP(+) + 4-hydroxybenzaldehyde <=> 2 H(+) + 4-hydroxybenzoate + NADPH in the intracellular. 4-Hydroxybenzaldehyde:NADP+ oxidoreductase (EC 1.2.1.-, 1.2.1.64, 1.2.1.7), encoded by XCR_4161. KEGG R01294.
- H2O + 4-hydroxybenzaldehyde + NAD(+) <=> 2 H(+) + NADH(2-) + 4-hydroxybenzoate in the intracellular. 4-hydroxybenzaldehyde:NAD+ oxidoreductase (EC 1.17.1.4, 1.2.1.28, 1.2.1.64, 1.2.1.67), encoded by XCR_4161. KEGG R01293.
- H(+) + 2-oxo-2H-pyran-4,6-dicarboxylate + methanol <=> 3-O-methylgallate + dioxygen in the intracellular. 3-O-Methylgallate:oxygen 4,5-oxidoreductase (decyclizing) (EC 1.13.11.-, 1.13.11.8), encoded by XCR_0984 or XCR_0985. KEGG R04280.
- H(+) + 4-carboxy-2-hydroxy-6-methoxy-6-oxohexa-2,4-dienoate <=> 3-O-methylgallate + dioxygen in the intracellular. 3-O-methylgallate:oxygen 3,4-oxidoreductase (decyclizing) (EC 1.13.11.-, 1.13.11.8), encoded by XCR_0984 or XCR_0985. KEGG R09272.
- 2 H(+) + (1E)-4-oxobut-1-ene-1,2,4-tricarboxylate <=> dioxygen + gallate in the intracellular. Gallate:oxygen 4,5-oxidoreductase (decyclizing) (EC 1.13.11.57, 1.13.11.8), encoded by XCR_0984 or XCR_0985. KEGG R03550, R09565.
- H(+) + cob(I)alamin + vanillate <=> 3,4-dihydroxybenzoate + Methylcobalamin in the intracellular. R07668 (EC 2.1.1.-), encoded by XCR_4152 or XCR_4153 or XCR_4213 or XCR_4214. KEGG R07668.
- 3,4-dihydroxybenzoate + 5-methyltetrahydrofolate(2-) <=> (6S)-5,6,7,8-tetrahydrofolate + vanillate in the intracellular. RXN-2.c (EC 2.1.1.-), encoded by XCR_4152 or XCR_4153 or XCR_4213 or XCR_4214. KEGG R10136.
- H2O + 4-nitrophenyl phosphate <=> H(+) + 4-nitrophenolate + phosphate in the intracellular. 4-Nitrophenyl phosphate phosphohydrolase (EC 3.1.3.1, 3.1.3.2, 3.1.3.41), encoded by XCR_0215 or XCR_2939 or XCR_0938 or XCR_4591. KEGG R03024.